Cysteine and methionine metabolism in Weissella koreensis KACC 15510
Subsystem of KBase model GCF_000219805.1, a genome-scale metabolic model of Weissella koreensis KACC 15510. It holds 9 reactions and 2 genes.
The model file names no subsystems; reactions are grouped by the subsystem or pathway that their identifiers have in BiGG, VMH, KEGG or MetaCyc, so a group may be only a fragment of its pathway.

1. Methylthioadenosine methylthioribohydrolase (rxn01021_c0), EC 3.2.2.16, 3.2.2.9
   H2O + 5-Methylthioadenosine ⇌ Adenine + 5-Methylthio-D-ribose  (cytosol)
   Genes: WKK_RS05785

2. S-Adenosyl-L-homocysteine homocysteinylribohydrolase (rxn00143_c0), EC 3.2.2.9
   H2O + S-Adenosyl-homocysteine ⇌ Adenine + S-Ribosylhomocysteine  (cytosol)
   Genes: WKK_RS05785

3. L-Cysteine hydrogen-sulfide-lyase (deaminating; pyruvate-forming) (rxn00566_c0), EC 4.1.99.1, 4.4.1.1, 4.4.1.28
   NH3 + Pyruvate + H+ + H2S → H2O + L-Cysteine  (cytosol)

4. S-methyl-5'-thioadenosine:phosphate S-methyl-5-thio-alpha-D-ribosyl-transferase (rxn01022_c0), EC 2.4.2.28
   Phosphate + 5-Methylthioadenosine → Adenine + methylthioribose-1-phosphate  (cytosol)

5. 5-Methylthio-5-deoxy-D-ribose-1-phosphate ketol-isomerase (rxn03057_c0), EC 5.3.1.23
   methylthioribose-1-phosphate → methylthioribulose-1-phosphate  (cytosol)

6. S-Methyl-5-thio-D-ribulose-1-phosphate hydro-lyase (rxn05104_c0), EC 4.2.1.109
   methylthioribulose-1-phosphate → H2O + 2,3-diketo5-methylthio-1-phosphopentane  (cytosol)

7. 5-Methyltetrahydrofolate:L-homocysteine S-methyltransferase (rxn00693_c0), EC 2.1.1.13
   Homocysteine + 5-Methyltetrahydrofolate → L-Methionine + Tetrahydrofolate  (cytosol)

8. ATP:L-methionine S-adenosyltransferase (rxn00126_c0), EC 2.5.1.6
   H2O + ATP + L-Methionine → Phosphate + PPi + S-Adenosyl-L-methionine + H+  (cytosol)
   Genes: metK [WKK_RS03055]

9. 2-keto-4-methylthiobutyrate transamination (rxn05108_c0), EC 2.6.1.5, 2.6.1.57
   L-Glutamate + 4-methylthio 2-oxobutyrate → 2-Oxoglutarate + L-Methionine  (cytosol)

Genes: WKK_RS05785, metK